Path2Models BMID000000142237: Phosphonate and phosphinate metabolism
Organism: Tetrapisispora phaffii (strain ATCC 24235 / CBS 4417 / NBRC 1672 / NRRL Y-8282 / UCD 70-5)
1 reaction and 1 gene.
The model assigns no subsystems; reactions are grouped by the KEGG pathway of their KEGG reaction, so a group may be only a fragment of its pathway. Arrows are two-way because the pipeline did not curate directions.

reaction | equation | compartment | EC | gene rule | PMID
CTP:ethanolamine-phosphate cytidylyltransferase | H(+) + diphosphate(3-) + CMP-2-aminoethylphosphonate <=> (2-aminoethyl)phosphonic acid zwitterion + CTP(3-) | intracellular | 2.7.7.14 | ECT1 [TPHA_0K01430] | -